bin69.mdl (vicru93/Community-scale-metabolic-modelling-in-AD): Exchange and demand reactions
Organism: an organism or community that the file does not name
86 reactions.

Boundary reactions, extracellular space, both ways: Na+; 5-Aminolevulinate; H2S2O3; Glycolate; fe3; CO2; Cl-; Spermidine; L-methionine R-oxide; Methanol; Cd2+; Phosphate; 5-Methylthio-D-ribose; L-Methionine; Xylose; Cbl; Melibiose; Uracil; Tetrathionate; Maltose; O2; Co2+; Isocitrate; Enterobactin; Mn2+; Sulfate; Acetaldehyde; Zn2+; Dulcose; TRHL; Pyruvate; AMP; Ca2+; Pb; Vitamin B12; Thiamin; H2S; GLUM; H2O; Formate; Riboflavin; D-Glucose; Citrate; Fe-enterochlin; N-Acetyl-D-glucosamine; Galactose; Sucrose; L-Leucine; BIOT; L-Valine; Putrescine; Fe2+; Cu2+; Acetate; D-Mannitol; Ethanol; L-Proline; Calomide; GMP; H2; D-Fructose; Mg; Salicin; Hg2+; L-Arabinose; L-Isoleucine; 4-Hydroxybenzoate; D-Lactate; L-Methionine S-oxide; Chorismate; ABEE; NH3; Ursin; n-Butanol; K+; Sulfite; Propionate; L-Tryptophan; CoA; L-Tyrosine; D-Mannose; GSH; D-Methionine; H+.

Boundary reactions, cytosol, leaves the system: glycogen(n-1); Biomass.